AGORA2 Escherichia coli KTE61: Vitamin B6 metabolism
Organism: Escherichia coli KTE61
15 reactions and 24 genes.

reaction | equation | compartment | EC | gene rule | PMID
Erythrose 4-phosphate dehydrogenase | D-Erythrose 4-phosphate + H2O + NAD+ <-> 4-Phospho-D-erythronate + 2 H+ + NADH | cytosol | 1.2.1.72 | (A1SU_RS13290 or A1SU_RS15170 or A1SU_RS15175 or A1SU_RS15180) or (A1SU_RS07280 or WP_000218480.1) | -
Erythronate 4-phosphate (4per) dehydrogenase | 4-Phospho-D-erythronate + NAD+ <-> H+ + NADH + 2-Oxo-3-hydroxy-4-phosphobutanoate | cytosol | 1.1.1.290 | 1182668.3.2610_3.peg | -
O-Phospho-4-hydroxy-L-threonine:2-oxoglutarate aminotransferase | L-glutamate + 2-Oxo-3-hydroxy-4-phosphobutanoate <-> 2-Oxoglutarate + O-Phospho-4-hydroxy-L-threonine | cytosol | 2.6.1.52 | 1182668.3.1064.peg | -
4-Hydroxy-L-threonine synthase | H2O + O-Phospho-4-hydroxy-L-threonine -> 4-Hydroxy-L-threonine + phosphate | cytosol | 4.2.3.1 | A1SU_RS22210 or WP_000781063.1 | -
NAD-dependent threonine 4-phosphate dehydrogenase | NAD+ + O-Phospho-4-hydroxy-L-threonine <-> 2-Amino-3-oxo-4-phosphonooxybutyrate + H+ + NADH | cytosol | 1.1.1.262 | 1182668.3.171_6.peg | -
4-hydroxythreonine-4-phosphate dehydrogenase | 2-Amino-3-oxo-4-phosphonooxybutyrate + H+ -> 3-Amino-2-oxopropyl phosphate + CO2 | cytosol | 1.1.1.262 | WP_000241277.1 or A1SU_RS21985 | -
pyridoxine 5-phosphate synthase | 3-Amino-2-oxopropyl phosphate + 1-deoxy-D-xylulose 5-phosphate -> 2 H2O + H+ + Pyridoxine 5-phosphate + phosphate | cytosol | 2.6.99.2 | 1182668.3.2836.peg | -
Pyridoxine 5-Phosphate Oxidase | O2 + Pyridoxine 5-phosphate -> Hydrogen peroxide + Pyridoxal 5-phosphate | cytosol | 1.4.3.5 | 1182668.3.1853.peg | -
Pyridoxal 5-Phosphate Phosphatase | H2O + Pyridoxal 5-phosphate -> phosphate + Pyridoxal | cytosol | 3.1.3.74 | 1182668.3.869_16.peg | -
Pyridoxal Kinase | ATP + Pyridoxal -> ADP + H+ + Pyridoxal 5-phosphate | cytosol | 2.7.1.35 | 1182668.3.1851_11.peg or 1182668.3.2690_11.peg | -
pyridoxine 5-phosphate oxidase (anaerboic | NAD+ + Pyridoxine 5-phosphate -> H+ + NADH + Pyridoxal 5-phosphate | cytosol | 1.4.3.5 | - | -
4-(phosphonooxy)threonine:NAD oxidoreductase | NAD+ + O-Phospho-4-hydroxy-L-threonine <-> 3-Amino-2-oxopropyl phosphate + CO2 + NADH | cytosol | - | A1SU_RS21985 or WP_000241277.1 | -
Pyridoxamine Kinase | ATP + Pyridoxamine -> ADP + H+ + Pyridoxamine 5-phosphate | cytosol | 2.7.1.35 | (A1SU_RS13990 or A1SU_RS09990 or WP_000789751.1) or (A1SU_RS22215 or WP_000241648.1) | -
Pyridoxamine 5-Phosphate Oxidase | H2O + O2 + Pyridoxamine 5-phosphate -> Hydrogen peroxide + Ammonium + Pyridoxal 5-phosphate | cytosol | 1.4.3.5 | A1SU_RS13980 | -
Pyridoxine Kinase | ATP + Pyridoxine -> ADP + H+ + Pyridoxine 5-phosphate | cytosol | 2.7.1.35 | (A1SU_RS09990 or A1SU_RS13990 or WP_000789751.1) or (WP_000241648.1 or A1SU_RS22215) | -